iML1515 merged with rp_004_0005 (brsynth/dAMN-main-release): Transport, Inner Membrane (part 1 of 3)
Organism: Escherichia coli str. K-12 substr. MG1655
442 reactions and 299 genes.
The model file names no subsystems; reactions are grouped by the subsystem or pathway that their identifiers have in BiGG, VMH, KEGG or MetaCyc, so a group may be only a fragment of its pathway.

reaction | equation | compartment | EC | gene rule | PMID
SUCptspp: Sucrose transport via PEP:Pyr  (periplasm) | Phosphoenolpyruvate [cytosol] + Sucrose [periplasm] => Pyruvate [cytosol] + Sucrose 6-phosphate [cytosol] | several | - | crr and ptsH and ptsI and murP | -
PYRt2rpp_o: Pyruvate reversible transport via proton symport (periplasm) | H+ [cytosol] + Pyruvate [cytosol] => H+ [periplasm] + Pyruvate [periplasm] | several | - | - | -
PYRt2rpp_i: Pyruvate reversible transport via proton symport (periplasm) | H+ [periplasm] + Pyruvate [periplasm] => H+ [cytosol] + Pyruvate [cytosol] | several | - | - | -
TAURabcpp: Taurine transport via ABC system (periplasm) | ATP [cytosol] + H2O [cytosol] + Taurine [periplasm] => ADP [cytosol] + H+ [cytosol] + Phosphate [cytosol] + Taurine [cytosol] | several | 3.6.3.36 | tauA and tauC and tauB | -
NMNt7pp: NMN transport via NMN glycohydrolase (periplasm) | H2O [cytosol] + NMN [periplasm] => H+ [cytosol] + Nicotinamide [cytosol] + Alpha-D-Ribose 5-phosphate [cytosol] | several | 3.2.2.14 | - | -
XYLt2pp: D-xylose transport in via proton symport (periplasm) | H+ [periplasm] + D-Xylose [periplasm] => H+ [cytosol] + D-Xylose [cytosol] | several | - | xylE | -
THMabcpp: Thiamine transport via ABC system (periplasm) | ATP [cytosol] + H2O [cytosol] + Thiamin [periplasm] => ADP [cytosol] + H+ [cytosol] + Phosphate [cytosol] + Thiamin [cytosol] | several | - | thiQ and thiB and thiP | -
TREptspp: Trehalose transport via PEP:Pyr PTS (periplasm) | Phosphoenolpyruvate [cytosol] + Trehalose [periplasm] => Pyruvate [cytosol] + Alpha,alpha'-Trehalose 6-phosphate [cytosol] | several | 2.7.1.69 | crr and treB and ptsI and ptsH | -
XYLabcpp: D-xylose transport via ABC system (periplasm) | ATP [cytosol] + H2O [cytosol] + D-Xylose [periplasm] => ADP [cytosol] + H+ [cytosol] + Phosphate [cytosol] + D-Xylose [cytosol] | several | - | xylH and xylF and xylG | -
XYLUt2pp: L-xylulose transport in via proton symport (periplasm) | H+ [periplasm] + L-Xylulose [periplasm] => H+ [cytosol] + L-Xylulose [cytosol] | several | - | yiaM and yiaN and yiaO | -
CBL1abcpp: Cob(1)alamin transport via ABC system (periplasm) | ATP [cytosol] + Cob(I)alamin [periplasm] + H2O [cytosol] => ADP [cytosol] + Cob(I)alamin [cytosol] + H+ [cytosol] + Phosphate [cytosol] | several | 3.6.3.33 | btuD and btuF and btuC | -
ACGAptspp: N-Acetyl-D-glucosamine transport via PEP:Pyr PTS  (periplasm) | N-Acetyl-D-glucosamine [periplasm] + Phosphoenolpyruvate [cytosol] => N-Acetyl-D-glucosamine 6-phosphate [cytosol] + Pyruvate [cytosol] | several | - | (ptsI and crr and ptsH and ptsG) or (ptsH and ptsI and nagE) | -
ACMANAptspp: N-acetyl-D-mannosamine transport via PTS  (periplasm) | N-Acetyl-D-mannosamine [periplasm] + Phosphoenolpyruvate [cytosol] => N-Acetyl-D-mannosamine 6-phosphate [cytosol] + Pyruvate [cytosol] | several | - | ptsH and manY and ptsI and manX and manZ | -
ACNAMt2pp: N-acetylneuraminate proton symport (periplasm) | N-Acetylneuraminate [periplasm] + H+ [periplasm] => N-Acetylneuraminate [cytosol] + H+ [cytosol] | several | - | nanT | -
DAPabcpp: M-diaminopimelic acid ABC transport (periplasm) | Meso-2,6-Diaminoheptanedioate [periplasm] + ATP [cytosol] + H2O [cytosol] => Meso-2,6-Diaminoheptanedioate [cytosol] + ADP [cytosol] + H+ [cytosol] + Phosphate [cytosol] | several | - | - | -
CO2tpp_i: CO2 transporter via diffusion (periplasm) | CO2 [periplasm] => CO2 [cytosol] | several | - | none (spontaneous) | -
ALLabcpp: D-allose transport via ABC system (periplasm) | D-Allose [periplasm] + ATP [cytosol] + H2O [cytosol] => ADP [cytosol] + D-Allose [cytosol] + H+ [cytosol] + Phosphate [cytosol] | several | - | alsA and alsB and alsC | -
ASCBptspp: L-ascorbate transport via PEP:Pyr PTS (periplasm) | L-Ascorbate [periplasm] + Phosphoenolpyruvate [cytosol] => L-ascorbate-6-phosphate [cytosol] + Pyruvate [cytosol] | several | - | ulaC and ulaA and ptsH and ptsI and ulaB | -
NACtpp: Nicotinic acid uptake (periplasm) | Nicotinate [periplasm] => Nicotinate [cytosol] | several | - | - | -
DGSNt2pp: Deoxyguanosine transport in via proton symport (periplasm) | Deoxyguanosine [periplasm] + H+ [periplasm] => Deoxyguanosine [cytosol] + H+ [cytosol] | several | - | nupG | -
DINSt2pp: Deoxyinosine transport in via proton symport (periplasm) | Deoxyinosine [periplasm] + H+ [periplasm] => Deoxyinosine [cytosol] + H+ [cytosol] | several | - | nupG | -
DURIt2pp: Deoxyuridine transport in via proton symport (periplasm) | Deoxyuridine [periplasm] + H+ [periplasm] => Deoxyuridine [cytosol] + H+ [cytosol] | several | - | nupC or nupG | -
FRUptspp: D-fructose transport via PEP:Pyr PTS (periplasm) | D-Fructose [periplasm] + Phosphoenolpyruvate [cytosol] => D-Fructose 1-phosphate [cytosol] + Pyruvate [cytosol] | several | - | ptsH and fruA and fruB and ptsI | -
GALt2pp: D-galactose transport in via proton symport (periplasm) | D-Galactose [periplasm] + H+ [periplasm] => D-Galactose [cytosol] + H+ [cytosol] | several | - | galP | -
CSNt2pp: Cytosine transport in via proton symport (periplasm) | Cytosine [periplasm] + H+ [periplasm] => Cytosine [cytosol] + H+ [cytosol] | several | - | codB | -
CYNTt2pp: Cyanate transport via proton symport (periplasm) | Cyanate [periplasm] + H+ [periplasm] => Cyanate [cytosol] + H+ [cytosol] | several | - | cynX | -
SBTptspp: D-sorbitol transport via PEP:Pyr PTS (periplasm) | Phosphoenolpyruvate [cytosol] + D-Sorbitol [periplasm] => Pyruvate [cytosol] + D-Sorbitol 6-phosphate [cytosol] | several | - | ptsI and srlB and srlE and srlA and ptsH | -
DADNt2pp: Deoxyadenosine transport in via proton symport (periplasm) | Deoxyadenosine [periplasm] + H+ [periplasm] => Deoxyadenosine [cytosol] + H+ [cytosol] | several | - | nupC or nupG | -
DCYTt2pp: Deoxycytidine transport in via proton symport (periplasm) | Deoxycytidine [periplasm] + H+ [periplasm] => Deoxycytidine [cytosol] + H+ [cytosol] | several | - | nupC or nupG | -
BUTSO3abcpp: Butanesulfonate transport via ABC system (periplasm) | ATP [cytosol] + Butanesulfonate [periplasm] + H2O [cytosol] => ADP [cytosol] + Butanesulfonate [cytosol] + H+ [cytosol] + Phosphate [cytosol] | several | - | (ssuC and ssuB and ssuA) or (tauB and tauA and tauC) | -
ETHSO3abcpp: Ethanesulfonate transport via ABC system (periplasm) | ATP [cytosol] + Ethanesulfonate [periplasm] + H2O [cytosol] => ADP [cytosol] + Ethanesulfonate [cytosol] + H+ [cytosol] + Phosphate [cytosol] | several | - | ssuC and ssuB and ssuA | -
FEENTERtpp: Enterochelin transport (secretion) | Enterochelin [cytosol] + H+ [periplasm] => Enterochelin [periplasm] + H+ [cytosol] | several | - | entS | -
SULFACabcpp: Sulfoacetate transport via ABC system (periplasm) | ATP [cytosol] + H2O [cytosol] + Sulfoacetate [periplasm] => ADP [cytosol] + H+ [cytosol] + Phosphate [cytosol] + Sulfoacetate [cytosol] | several | - | ssuC and ssuB and ssuA | -
PHEMEabcpp: Protoheme transport via ABC system (periplasm) | ATP [cytosol] + H2O [cytosol] + Protoheme [cytosol] => ADP [cytosol] + H+ [cytosol] + Protoheme [periplasm] + Phosphate [cytosol] | several | 3.6.3.41 | ccmD and ccmC and ccmE and ccmB and ccmA | -
METSOX1abcpp: L-methionine S-oxide transport via ABC system (periplasm) | ATP [cytosol] + H2O [cytosol] + L-Methionine Sulfoxide [periplasm] => ADP [cytosol] + H+ [cytosol] + L-Methionine Sulfoxide [cytosol] + Phosphate [cytosol] | several | - | - | -
LIPOt2pp: Lipoate transport via proton symport (periplasm) | H+ [periplasm] + Lipoate [periplasm] => H+ [cytosol] + Lipoate [cytosol] | several | - | - | -
ISETACabcpp: Isethionate transport via ABC system (periplasm) | ATP [cytosol] + H2O [cytosol] + Isethionic acid [periplasm] => ADP [cytosol] + H+ [cytosol] + Isethionic acid [cytosol] + Phosphate [cytosol] | several | - | (tauA and tauB and tauC) or (ssuB and ssuC and ssuA) | -
INOSTt4pp: Na+/myo-inositol symporter (periplasm) | Myo-Inositol [periplasm] + Sodium [periplasm] => Myo-Inositol [cytosol] + Sodium [cytosol] | several | - | yidK | -
METSOX2abcpp: L-methionine R-oxide transport via ABC system (periplasm) | ATP [cytosol] + H2O [cytosol] + L-methionine-R-sulfoxide [periplasm] => ADP [cytosol] + H+ [cytosol] + L-methionine-R-sulfoxide [cytosol] + Phosphate [cytosol] | several | - | - | -
MSO3abcpp: Methanesulfonate transport via ABC system (periplasm) | ATP [cytosol] + H2O [cytosol] + Methanesulfonate [periplasm] => ADP [cytosol] + H+ [cytosol] + Methanesulfonate [cytosol] + Phosphate [cytosol] | several | - | ssuB and ssuA and ssuC | -
SKMt2pp: Shikimate transport in via proton symport (periplasm) | H+ [periplasm] + Shikimate [periplasm] => H+ [cytosol] + Shikimate [cytosol] | several | - | shiA | -
MALTabcpp: Maltose transport via ABC system (periplasm) | ATP [cytosol] + H2O [cytosol] + Maltose [periplasm] => ADP [cytosol] + H+ [cytosol] + Maltose [cytosol] + Phosphate [cytosol] | several | 3.6.3.19 | malF and malK and malG and malE | -
MALTHXabcpp: Maltohexaose transport via ABC system (periplasm) | ATP [cytosol] + H2O [cytosol] + Maltohexaose [periplasm] => ADP [cytosol] + H+ [cytosol] + Maltohexaose [cytosol] + Phosphate [cytosol] | several | - | malE and malG and malF and malK | -
MALTPTabcpp: Maltopentaose transport via ABC system (periplasm) | ATP [cytosol] + H2O [cytosol] + Maltopentaose [periplasm] => ADP [cytosol] + H+ [cytosol] + Maltopentaose [cytosol] + Phosphate [cytosol] | several | - | malK and malG and malF and malE | -
MALTTRabcpp: Maltotriose transport via ABC system (periplasm) | ATP [cytosol] + H2O [cytosol] + Maltotriose [periplasm] => ADP [cytosol] + H+ [cytosol] + Maltotriose [cytosol] + Phosphate [cytosol] | several | 3.6.3 | malE and malK and malF and malG | -
MALTTTRabcpp: Maltotetraose transport via ABC system (periplasm) | ATP [cytosol] + H2O [cytosol] + Maltotetraose [periplasm] => ADP [cytosol] + H+ [cytosol] + Maltotetraose [cytosol] + Phosphate [cytosol] | several | 3.6.3 | malF and malG and malE and malK | -
MAN6Pt6_2pp: Mannose-6-phosphate transport via phosphate antiport (periplasm) | D-Mannose 6-phosphate [periplasm] + 2 Phosphate [cytosol] => D-Mannose 6-phosphate [cytosol] + 2 Phosphate [periplasm] | several | - | uhpT | -
CPGNabcpp: Coprogen transport via ABC system (periplasm) | ATP [cytosol] + Coprogen [periplasm] + H2O [cytosol] => ADP [cytosol] + Coprogen [cytosol] + H+ [cytosol] + Phosphate [cytosol] | several | - | fhuC and fhuB and fhuD | -
MANGLYCptspp: 2-O-alpha-mannosyl-D-glycerate transport via PEP:Pyr PTS (periplasm) | 2(alpha-D-Mannosyl)-D-glycerate [periplasm] + Phosphoenolpyruvate [cytosol] => 2(alpha-D-Mannosyl-6-phosphate)-D-glycerate [cytosol] + Pyruvate [cytosol] | several | - | ptsH and mngA and ptsI | -
CBIuabcpp: Cobinamide transport via ABC system (uptake, periplasm) | ATP [cytosol] + Cobinamide [periplasm] + H2O [cytosol] => ADP [cytosol] + Cobinamide [cytosol] + H+ [cytosol] + Phosphate [cytosol] | several | 3.6.3.33 | btuC and btuF and btuD | -
RMNtpp: L-rhamnose transport via proton symport (periplasm) | H+ [periplasm] + L-Rhamnose [periplasm] => H+ [cytosol] + L-Rhamnose [cytosol] | several | - | rhaT | -
MNLptspp: Mannitol transport via PEP:Pyr PTS (periplasm) | D-Mannitol [periplasm] + Phosphoenolpyruvate [cytosol] => D-Mannitol 1-phosphate [cytosol] + Pyruvate [cytosol] | several | - | (ptsH and mtlA and ptsI) or (ptsH and cmtB and cmtA and ptsI) or (ptsH and srlB and srlA and srlE and ptsI) | -
NMNPtpp: NMN permease (periplasm) | NMN [periplasm] => NMN [cytosol] | several | - | pnuC | -
PNTOt4pp: Pantothenate sodium symporter (periplasm) | Sodium [periplasm] + (R)-Pantothenate [periplasm] => Sodium [cytosol] + (R)-Pantothenate [cytosol] | several | - | panF | -
METDabcpp: D-methionine transport via ABC system (periplasm) | ATP [cytosol] + H2O [cytosol] + D-Methionine [periplasm] => ADP [cytosol] + H+ [cytosol] + D-Methionine [cytosol] + Phosphate [cytosol] | several | - | metI and metN and metQ | -
LYXt2pp: L-Lyxose transport via proton symport (periplasm) | H+ [periplasm] + L-Lyxose [periplasm] => H+ [cytosol] + L-Lyxose [cytosol] | several | - | rhaT | -
ADOCBLabcpp: Adenosylcobalamin transport via ABC system (periplasm) | Adenosylcobalamin [periplasm] + ATP [cytosol] + H2O [cytosol] => Adenosylcobalamin [cytosol] + ADP [cytosol] + H+ [cytosol] + Phosphate [cytosol] | several | - | btuD and btuF and btuC | -
RIBabcpp: D-ribose transport via ABC system (periplasm) | ATP [cytosol] + H2O [cytosol] + D-Ribose [periplasm] => ADP [cytosol] + H+ [cytosol] + Phosphate [cytosol] + D-Ribose [cytosol] | several | 3.6.3.17 | (ytfT and ytfQ and ytfR and yjfF) or (rbsC and rbsB and rbsA and rbsD) or (alsB and alsC and alsA) | -
GLYC3Pt6pp: Glycerol-3-phosphate : phosphate antiporter (periplasm) | Glycerol 3-phosphate [periplasm] + Phosphate [cytosol] => Glycerol 3-phosphate [cytosol] + Phosphate [periplasm] | several | - | glpT | -
MMETt2pp: S-methylmethionine permease (periplasm) | H+ [periplasm] + S-Methyl-L-methionine [periplasm] => H+ [cytosol] + S-Methyl-L-methionine [cytosol] | several | - | mmuP | -
H2Otpp_i: H2O transport via diffusion (periplasm) | H2O [periplasm] => H2O [cytosol] | several | - | aqpZ (can also be spontaneous) | -
GLNabcpp: L-glutamine transport via ABC system (periplasm) | ATP [cytosol] + L-Glutamine [periplasm] + H2O [cytosol] => ADP [cytosol] + L-Glutamine [cytosol] + H+ [cytosol] + Phosphate [cytosol] | several | 3.6.3.21 | glnH and glnQ and glnP | -
14GLUCANabcpp: 1,4-alpha-D-glucan transport via ABC system (periplasm) | 1,4-alpha-D-glucan [periplasm] + ATP [cytosol] + H2O [cytosol] => 1,4-alpha-D-glucan [cytosol] + ADP [cytosol] + H+ [cytosol] + Phosphate [cytosol] | several | - | malG and malE and malK and malF | -
GALTptspp: Galactitol transport via PEP:Pyr PTS (periplasm) | Galactitol [periplasm] + Phosphoenolpyruvate [cytosol] => Galactitol 1-phosphate [cytosol] + Pyruvate [cytosol] | several | - | gatC and ptsH and gatA and gatB and ptsI | -
GLCptspp: D-glucose transport via PEP:Pyr PTS (periplasm) | D-Glucose [periplasm] + Phosphoenolpyruvate [cytosol] => D-Glucose 6-phosphate [cytosol] + Pyruvate [cytosol] | several | - | (malX and ptsH and crr and ptsI) or (ptsG and ptsI and ptsH and crr) or (manZ and ptsH and manY and manX and ptsI) | -
GLCt2pp: D-glucose transport in via proton symport (periplasm) | D-Glucose [periplasm] + H+ [periplasm] => D-Glucose [cytosol] + H+ [cytosol] | several | - | galP | -
GLYC3Pabcpp: Sn-Glycerol 3-phosphate transport via ABC system (periplasm) | ATP [cytosol] + Glycerol 3-phosphate [periplasm] + H2O [cytosol] => ADP [cytosol] + Glycerol 3-phosphate [cytosol] + H+ [cytosol] + Phosphate [cytosol] | several | 3.6.3.20 | ugpA and ugpE and ugpB and ugpC | -
ACMUMptspp: N-acetylmuramate transport via PEP:Pyr PTS (periplasm) | N-Acetylmuramate [periplasm] + Phosphoenolpyruvate [cytosol] => N-acetylmuramate 6-phosphate [cytosol] + Pyruvate [cytosol] | several | - | crr and ptsI and ptsH and murP | -
GALabcpp: D-galactose transport via ABC system (periplasm) | ATP [cytosol] + D-Galactose [periplasm] + H2O [cytosol] => ADP [cytosol] + D-Galactose [cytosol] + H+ [cytosol] + Phosphate [cytosol] | several | 3.6.3.17 | (mglC and mglA and mglB) or (ytfQ and ytfT and ytfR and yjfF) | -
ARBTNabcpp: Aerobactin transport via ABC system (periplasm) | Aerobactin [periplasm] + ATP [cytosol] + H2O [cytosol] => ADP [cytosol] + Aerobactin [cytosol] + H+ [cytosol] + Phosphate [cytosol] | several | - | fhuC and fhuB and fhuD | -
ASO3t8pp: Arsenite efflux via ATP hydrolysis (periplasm) | Arsenite [cytosol] + ATP [cytosol] + H2O [cytosol] => ADP [cytosol] + Arsenite [periplasm] + H+ [cytosol] + Phosphate [cytosol] | several | 3.6.3.16 | arsB | -
H2St1pp: H2s transport (periplasm) | Hydrogen sulfide [cytosol] => Hydrogen sulfide [periplasm] | several | - | none (spontaneous) | -
CELBpts: Cellobiose transport via PEPPyr PTS | Cellobiose [extracellular space] + Phosphoenolpyruvate [cytosol] => 6-Phospho-beta-D-glucosyl-(1,4)-D-glucose [cytosol] + Pyruvate [cytosol] | several | - | (ascF and ptsI and ptsH) or (ptsI and chbB and chbC and chbA and ptsH) | -
MANptspp: D-mannose transport via PEP:Pyr PTS (periplasm) | D-Mannose [periplasm] + Phosphoenolpyruvate [cytosol] => D-Mannose 6-phosphate [cytosol] + Pyruvate [cytosol] | several | - | manZ and manY and manX and ptsI and ptsH | -
MALTptspp: Maltose transport via PEP:Pyr PTS (periplasm) | Maltose [periplasm] + Phosphoenolpyruvate [cytosol] => Maltose 6'-phosphate [cytosol] + Pyruvate [cytosol] | several | - | malX and crr and ptsH and ptsI | -
CYSDabcpp: D-cysteine uptake via ABC system (periplasm) | ATP [cytosol] + D-Cysteine [periplasm] + H2O [cytosol] => ADP [cytosol] + D-Cysteine [cytosol] + H+ [cytosol] + Phosphate [cytosol] | several | - | - | -
GLCabcpp: D-glucose transport via ABC system (periplasm) | ATP [cytosol] + D-Glucose [periplasm] + H2O [cytosol] => ADP [cytosol] + D-Glucose [cytosol] + H+ [cytosol] + Phosphate [cytosol] | several | 3.6.3.17 | mglA and mglC and mglB | -
HOMt2pp: L-homoserineserine efflux via proton symport | H+ [periplasm] + L-Homoserine [cytosol] => H+ [cytosol] + L-Homoserine [periplasm] | several | - | rhtA or rhtB | -
ACSERtpp: O-Acetyl-L-serine export via facilitated transport | O-Acetyl-L-serine [cytosol] => O-Acetyl-L-serine [periplasm] | several | - | eamB or eamA | -
2AGPE120tipp: 2-Acyl-sn-glycero-3-phosphoethanolamine (n-C12:0) transporter via facilitated diffusion (periplasm) | 2-Acyl-sn-glycero-3-phosphoethanolamine (n-C12:0) [periplasm] => 2-Acyl-sn-glycero-3-phosphoethanolamine (n-C12:0) [cytosol] | several | - | lplT | -
G3PGabcpp: Sn-glycerol-3-phosphoglycerol transport via ABC system (periplasm) | ATP [cytosol] + Glycerophosphoglycerol [periplasm] + H2O [cytosol] => ADP [cytosol] + Glycerophosphoglycerol [cytosol] + H+ [cytosol] + Phosphate [cytosol] | several | - | ugpC and ugpE and ugpB and ugpA | -
G3PIabcpp: Sn-glycerol-3-phosphoethanolamine transport via ABC system (periplasm) | ATP [cytosol] + Sn-Glycero-3-phospho-1-inositol [periplasm] + H2O [cytosol] => ADP [cytosol] + Sn-Glycero-3-phospho-1-inositol [cytosol] + H+ [cytosol] + Phosphate [cytosol] | several | - | ugpC and ugpE and ugpB and ugpA | -
G3PSabcpp: Sn-glycerol-3-phosphoserine transport via ABC system (periplasm) | ATP [cytosol] + Glycerophosphoserine [periplasm] + H2O [cytosol] => ADP [cytosol] + Glycerophosphoserine [cytosol] + H+ [cytosol] + Phosphate [cytosol] | several | - | ugpC and ugpE and ugpB and ugpA | -
2AGPA120tipp: 2-Acyl-sn-glycero-3-phosphatidate (n-C12:0) transporter via facilitated diffusion (periplasm) | 2-dodecanoyl-sn-glycerol 3-phosphate [periplasm] => 2-dodecanoyl-sn-glycerol 3-phosphate [cytosol] | several | - | lplT | -
2AGPG180tipp: 2-Acyl-sn-glycero-3-phosphoglycerol (n-C18:0) transporter via facilitated diffusion (periplasm) | 2-Acyl-sn-glycero-3-phosphoglycerol (n-C18:0) [periplasm] => 2-Acyl-sn-glycero-3-phosphoglycerol (n-C18:0) [cytosol] | several | - | lplT | -
2AGPG141tipp: 2-Acyl-sn-glycero-3-phosphoglycerol (n-C14:1) transporter via facilitated diffusion (periplasm) | 2-Acyl-sn-glycero-3-phosphoglycerol (n-C14:1) [periplasm] => 2-Acyl-sn-glycero-3-phosphoglycerol (n-C14:1) [cytosol] | several | - | lplT | -
2AGPG161tipp: 2-Acyl-sn-glycero-3-phosphoglycerol (n-C16:1) transporter via facilitated diffusion (periplasm) | 2-Acyl-sn-glycero-3-phosphoglycerol (n-C16:1) [periplasm] => 2-Acyl-sn-glycero-3-phosphoglycerol (n-C16:1) [cytosol] | several | - | lplT | -
2AGPG181tipp: 2-Acyl-sn-glycero-3-phosphoglycerol (n-C18:1) transporter via facilitated diffusion (periplasm) | 2-Acyl-sn-glycero-3-phosphoglycerol (n-C18:1) [periplasm] => 2-Acyl-sn-glycero-3-phosphoglycerol (n-C18:1) [cytosol] | several | - | lplT | -
PG161abcpp: Phosphatidylglycerol transport via ABC system (n-C16:1, periplasm) | ATP [cytosol] + H2O [cytosol] + Phosphatidylglycerol (dihexadec-9-enoyl, n-C16:1) [cytosol] => ADP [cytosol] + H+ [cytosol] + Phosphatidylglycerol (dihexadec-9-enoyl, n-C16:1) [periplasm] + Phosphate [cytosol] | several | - | msbA | -
PGP120abcpp: Phosphatidylglycerophosphate transport via ABC system (n-C12:0, periplasm) | ATP [cytosol] + H2O [cytosol] + Phosphatidylglycerophosphate (didodecanoyl, n-C12:0) [cytosol] => ADP [cytosol] + H+ [cytosol] + Phosphatidylglycerophosphate (didodecanoyl, n-C12:0) [periplasm] + Phosphate [cytosol] | several | - | msbA | -
PGP161abcpp: Phosphatidylglycerophosphate transport via ABC system (n-C16:1, periplasm) | ATP [cytosol] + H2O [cytosol] + Phosphatidylglycerophosphate (dihexadec-9-enoyl, n-C16:1) [cytosol] => ADP [cytosol] + H+ [cytosol] + Phosphatidylglycerophosphate (dihexadec-9-enoyl, n-C16:1) [periplasm] + Phosphate [cytosol] | several | - | msbA | -
PGP181abcpp: Phosphatidylglycerophosphate transport via ABC system (n-C18:1, periplasm) | ATP [cytosol] + H2O [cytosol] + Phosphatidylglycerophosphate (dioctadec-11-enoyl, n-C18:1) [cytosol] => ADP [cytosol] + H+ [cytosol] + Phosphatidylglycerophosphate (dioctadec-11-enoyl, n-C18:1) [periplasm] + Phosphate [cytosol] | several | - | msbA | -
PA120abcpp: Phosphatidate transport via ABC system (n-C12:0, periplasm) | ATP [cytosol] + H2O [cytosol] + 1,2-didodecanoyl-sn-glycerol 3-phosphate [cytosol] => ADP [cytosol] + H+ [cytosol] + 1,2-didodecanoyl-sn-glycerol 3-phosphate [periplasm] + Phosphate [cytosol] | several | - | msbA | -
PA160abcpp: Phosphatidate transport via ABC system (n-C16:0, periplasm) | ATP [cytosol] + H2O [cytosol] + 1,2-dihexadecanoyl-sn-glycerol 3-phosphate [cytosol] => ADP [cytosol] + H+ [cytosol] + 1,2-dihexadecanoyl-sn-glycerol 3-phosphate [periplasm] + Phosphate [cytosol] | several | - | msbA | -
ALAALAabcpp: D-alanyl-D-alanine (DalaDala) transport via ABC system (periplasm) | D-Alanyl-D-alanine [periplasm] + ATP [cytosol] + H2O [cytosol] => ADP [cytosol] + D-Alanyl-D-alanine [cytosol] + H+ [cytosol] + Phosphate [cytosol] | several | - | (dppA and dppC and dppB and dppF and dppD) or (ddpA and ddpB and ddpF and ddpC and ddpD) | -
G3PEabcpp: Sn-glycerol-3-phosphoethanolamine transport via ABC system (periplasm) | ATP [cytosol] + Sn-Glycero-3-phosphoethanolamine [periplasm] + H2O [cytosol] => ADP [cytosol] + Sn-Glycero-3-phosphoethanolamine [cytosol] + H+ [cytosol] + Phosphate [cytosol] | several | - | ugpC and ugpE and ugpB and ugpA | -
G3PCabcpp: Sn-glycerol-3-phosphocholine transport via ABC system (periplasm) | ATP [cytosol] + Sn-Glycero-3-phosphocholine [periplasm] + H2O [cytosol] => ADP [cytosol] + Sn-Glycero-3-phosphocholine [cytosol] + H+ [cytosol] + Phosphate [cytosol] | several | - | ugpC and ugpE and ugpB and ugpA | -
PA181abcpp: Phosphatidate transport via ABC system (n-C18:1, periplasm) | ATP [cytosol] + H2O [cytosol] + 1,2-dioctadec-11-enoyl-sn-glycerol 3-phosphate [cytosol] => ADP [cytosol] + H+ [cytosol] + 1,2-dioctadec-11-enoyl-sn-glycerol 3-phosphate [periplasm] + Phosphate [cytosol] | several | - | msbA | -
12DGR141tipp: 1,2 diacylglycerol transport via flipping (periplasm to cytoplasm, n-C14:1) | 1,2-Diacyl-sn-glycerol (ditetradec-7-enoyl, n-C14:1) [periplasm] => 1,2-Diacyl-sn-glycerol (ditetradec-7-enoyl, n-C14:1) [cytosol] | several | - | - | -
PROGLYabcpp: L-Prolinylglycine (Pro-Gly) transport via ABC system (periplasm) | ATP [cytosol] + H2O [cytosol] + L-Prolinylglycine [periplasm] => ADP [cytosol] + H+ [cytosol] + Phosphate [cytosol] + L-Prolinylglycine [cytosol] | several | - | dppA and dppC and dppF and dppD and dppB | -
2AGPG140tipp: 2-Acyl-sn-glycero-3-phosphoglycerol (n-C14:0) transporter via facilitated diffusion (periplasm) | 2-Acyl-sn-glycero-3-phosphoglycerol (n-C14:0) [periplasm] => 2-Acyl-sn-glycero-3-phosphoglycerol (n-C14:0) [cytosol] | several | - | lplT | -
2AGPG160tipp: 2-Acyl-sn-glycero-3-phosphoglycerol (n-C16:0) transporter via facilitated diffusion (periplasm) | 2-Acyl-sn-glycero-3-phosphoglycerol (n-C16:0) [periplasm] => 2-Acyl-sn-glycero-3-phosphoglycerol (n-C16:0) [cytosol] | several | - | lplT | -
PG160abcpp: Phosphatidylglycerol transport via ABC system (n-C16:0, periplasm) | ATP [cytosol] + H2O [cytosol] + Phosphatidylglycerol (dihexadecanoyl, n-C16:0) [cytosol] => ADP [cytosol] + H+ [cytosol] + Phosphatidylglycerol (dihexadecanoyl, n-C16:0) [periplasm] + Phosphate [cytosol] | several | - | msbA | -
FRUpts2pp: Fructose transport via PEP:Pyr PTS (f6p generating) (periplasm) | D-Fructose [periplasm] + Phosphoenolpyruvate [cytosol] => D-Fructose 6-phosphate [cytosol] + Pyruvate [cytosol] | several | - | manY and manX and ptsI and manZ and ptsH | -
PGP140abcpp: Phosphatidylglycerophosphate transport via ABC system (n-C14:0, periplasm) | ATP [cytosol] + H2O [cytosol] + Phosphatidylglycerophosphate (ditetradecanoyl, n-C14:0) [cytosol] => ADP [cytosol] + H+ [cytosol] + Phosphatidylglycerophosphate (ditetradecanoyl, n-C14:0) [periplasm] + Phosphate [cytosol] | several | - | msbA | -
G6Pt6_2pp: Glucose-6-phosphate transport via phosphate antiport (periplasm) | D-Glucose 6-phosphate [periplasm] + 2 Phosphate [cytosol] => D-Glucose 6-phosphate [cytosol] + 2 Phosphate [periplasm] | several | - | uhpT | -
GAMptspp: D-glucosamine transport via PEP:Pyr PTS (periplasm) | D-Glucosamine [periplasm] + Phosphoenolpyruvate [cytosol] => D-Glucosamine 6-phosphate [cytosol] + Pyruvate [cytosol] | several | - | ptsH and ptsI and manZ and manX and manY | -
K2L4Aabcpp: KDO(2)-lipid IV A transport via ABC system (periplasm) | ATP [cytosol] + H2O [cytosol] + KDO(2)-lipid IV(A) [cytosol] => ADP [cytosol] + H+ [cytosol] + KDO(2)-lipid IV(A) [periplasm] + Phosphate [cytosol] | several | - | msbA | -
F6Pt6_2pp: Fructose-6-phosphate transport via phosphate antiport (periplasm) | D-Fructose 6-phosphate [periplasm] + 2 Phosphate [cytosol] => D-Fructose 6-phosphate [cytosol] + 2 Phosphate [periplasm] | several | - | uhpT | -
GAM6Pt6_2pp: D-Glucosamine 6-phosphate transport via phosphate antiport (periplasm) | D-Glucosamine 6-phosphate [periplasm] + 2 Phosphate [cytosol] => D-Glucosamine 6-phosphate [cytosol] + 2 Phosphate [periplasm] | several | - | uhpT | -
PE141abcpp: Phosphatidylethanolamine transport via ABC system (n-C14:1, periplasm) | ATP [cytosol] + H2O [cytosol] + Phosphatidylethanolamine (ditetradec-7-enoyl, n-C14:1) [cytosol] => ADP [cytosol] + H+ [cytosol] + Phosphatidylethanolamine (ditetradec-7-enoyl, n-C14:1) [periplasm] + Phosphate [cytosol] | several | - | msbA | -
PE160abcpp: Phosphatidylethanolamine transport via ABC system (n-C16:0, periplasm) | ATP [cytosol] + H2O [cytosol] + Phosphatidylethanolamine (dihexadecanoyl, n-C16:0) [cytosol] => ADP [cytosol] + H+ [cytosol] + Phosphatidylethanolamine (dihexadecanoyl, n-C16:0) [periplasm] + Phosphate [cytosol] | several | - | msbA | -
PE161abcpp: Phosphatidylethanolamine transport via ABC system (n-C16:1, periplasm) | ATP [cytosol] + H2O [cytosol] + Phosphatidylethanolamine (dihexadec-9enoyl, n-C16:1) [cytosol] => ADP [cytosol] + H+ [cytosol] + Phosphatidylethanolamine (dihexadec-9enoyl, n-C16:1) [periplasm] + Phosphate [cytosol] | several | - | msbA | -
PG140abcpp: Phosphatidylglycerol transport via ABC system (n-C14:0, periplasm) | ATP [cytosol] + H2O [cytosol] + Phosphatidylglycerol (ditetradecanoyl, n-C14:0) [cytosol] => ADP [cytosol] + H+ [cytosol] + Phosphatidylglycerol (ditetradecanoyl, n-C14:0) [periplasm] + Phosphate [cytosol] | several | - | msbA | -
PG141abcpp: Phosphatidylglycerol transport via ABC system (n-C14:1, periplasm) | ATP [cytosol] + H2O [cytosol] + Phosphatidylglycerol (ditetradec-7-enoyl, n-C14:1) [cytosol] => ADP [cytosol] + H+ [cytosol] + Phosphatidylglycerol (ditetradec-7-enoyl, n-C14:1) [periplasm] + Phosphate [cytosol] | several | - | msbA | -
12DGR140tipp: 1,2 diacylglycerol transport via flipping (periplasm to cytoplasm, n-C14:0) | 1,2-Diacyl-sn-glycerol (ditetradecanoyl, n-C14:0) [periplasm] => 1,2-Diacyl-sn-glycerol (ditetradecanoyl, n-C14:0) [cytosol] | several | - | - | -
PG180abcpp: Phosphatidylglycerol transport via ABC system (n-C18:0, periplasm) | ATP [cytosol] + H2O [cytosol] + Phosphatidylglycerol (dioctadecanoyl, n-C18:0) [cytosol] => ADP [cytosol] + H+ [cytosol] + Phosphatidylglycerol (dioctadecanoyl, n-C18:0) [periplasm] + Phosphate [cytosol] | several | - | msbA | -
12DGR160tipp: 1,2 diacylglycerol transport via flipping (periplasm to cytoplasm, n-C16:0) | 1,2-Diacyl-sn-glycerol (dihexadecanoyl, n-C16:0) [periplasm] => 1,2-Diacyl-sn-glycerol (dihexadecanoyl, n-C16:0) [cytosol] | several | - | - | -
PG181abcpp: Phosphatidylglycerol transport via ABC system (n-C18:1, periplasm) | ATP [cytosol] + H2O [cytosol] + Phosphatidylglycerol (dioctadec-11-enoyl, n-C18:1) [cytosol] => ADP [cytosol] + H+ [cytosol] + Phosphatidylglycerol (dioctadec-11-enoyl, n-C18:1) [periplasm] + Phosphate [cytosol] | several | - | msbA | -
PGP141abcpp: Phosphatidylglycerophosphate transport via ABC system (n-C14:1, periplasm) | ATP [cytosol] + H2O [cytosol] + Phosphatidylglycerophosphate (ditetradec-7-enoyl, n-C14:1) [cytosol] => ADP [cytosol] + H+ [cytosol] + Phosphatidylglycerophosphate (ditetradec-7-enoyl, n-C14:1) [periplasm] + Phosphate [cytosol] | several | - | msbA | -
PGP160abcpp: Phosphatidylglycerophosphate transport via ABC system (n-C16:0, periplasm) | ATP [cytosol] + H2O [cytosol] + Phosphatidylglycerophosphate (dihexadecanoyl, n-C16:0) [cytosol] => ADP [cytosol] + H+ [cytosol] + Phosphatidylglycerophosphate (dihexadecanoyl, n-C16:0) [periplasm] + Phosphate [cytosol] | several | - | msbA | -
12DGR180tipp: 1,2 diacylglycerol transport via flipping (periplasm to cytoplasm, n-C18:0) | 1,2-Diacyl-sn-glycerol (dioctadecanoyl, n-C18:0) [periplasm] => 1,2-Diacyl-sn-glycerol (dioctadecanoyl, n-C18:0) [cytosol] | several | - | - | -
PGP180abcpp: Phosphatidylglycerophosphate transport via ABC system (n-C18:0, periplasm) | ATP [cytosol] + H2O [cytosol] + Phosphatidylglycerophosphate (dioctadecanoyl, n-C18:0) [cytosol] => ADP [cytosol] + H+ [cytosol] + Phosphatidylglycerophosphate (dioctadecanoyl, n-C18:0) [periplasm] + Phosphate [cytosol] | several | - | msbA | -